One subsystem of Enterococcus faecalis (RamanLab/Metabolic-Modelling-of-the-ISS-Microbiome), a genome-scale metabolic model of Enterococcus faecalis: 14 reactions and 10 genes.
The model file names no subsystems; reactions are grouped by the subsystem or pathway that their identifiers have in BiGG, VMH, KEGG or MetaCyc, so a group may be only a fragment of its pathway.

1. L-quinate:NAD+ 3-oxidoreductase, EC 1.1.1.282, 1.1.1.24
   NAD + Quinate <-> NADH + H+ + 5-Dehydroquinate  (cytosol)
   Genes: EA81_RS05815

2. 3-Dehydroquinate hydro-lyase, EC 4.2.1.10
   5-Dehydroquinate -> H2O + 3-Dehydroshikimate  (cytosol)
   Genes: EA81_RS06610

3. Shikimate:NADP+ 3-oxidoreductase, EC 1.1.1.282, 1.1.1.25
   NADP + Shikimate <-> NADPH + H+ + 3-Dehydroshikimate  (cytosol)
   Genes: EA81_RS05815

4. shikimate:NAD+ 3-oxidoreductase, EC 1.1.1.282, 1.1.1.-
   NADH + H+ + 3-Dehydroshikimate -> NAD + Shikimate  (cytosol)
   Genes: EA81_RS05815

5. ATP:shikimate 3-phosphotransferase, EC 2.7.1.71
   ATP + Shikimate -> ADP + H+ + 3-phosphoshikimate  (cytosol)
   Genes: EA81_RS05845

6. Phosphoenolpyruvate:3-phosphoshikimate 5-O-(1-carboxyvinyl)-transferase, EC 2.5.1.19
   Phosphoenolpyruvate + 3-phosphoshikimate <-> Phosphate + 5-O--1-Carboxyvinyl-3-phosphoshikimate  (cytosol)
   Genes: EA81_RS05840

7. 5-O-(1-Carboxyvinyl)-3-phosphoshikimate phosphate-lyase (chorismate-forming), EC 4.2.3.5
   5-O--1-Carboxyvinyl-3-phosphoshikimate -> Phosphate + Chorismate  (cytosol)
   Genes: EA81_RS05830

8. Chorismate pyruvatemutase, EC 5.4.99.5
   Chorismate -> Prephenate  (cytosol)
   Genes: EA81_RS13455 or EA81_RS05850

9. Prephenate:NAD+ oxidoreductase(decarboxylating), EC 1.3.1.12
   NAD + Prephenate -> NADH + CO2 + p-hydroxyphenylpyruvate  (cytosol)
   Genes: EA81_RS05835 or EA81_RS05840

10. Prephenate:NADP+ oxidoreductase(decarboxylating), EC 1.3.1.13
   NADP + Prephenate -> NADPH + CO2 + p-hydroxyphenylpyruvate  (cytosol)
   Genes: EA81_RS05835

11. prephenate hydro-lyase (decarboxylating; phenylpyruvate-forming), EC 4.2.1.91, 4.2.1.51
   H+ + Prephenate -> H2O + CO2 + Phenylpyruvate  (cytosol)
   Genes: EA81_RS05850 or EA81_RS13455

12. Phosphoenolpyruvate:D-erythrose-4-phosphate C-(1-carboxyvinyl)transferase (phosphate hydrolysing, 2-carboxy-2-oxoethyl-forming), EC 2.5.1.54, 4.1.2.15
   H2O + Phosphoenolpyruvate + D-Erythrose4-phosphate -> Phosphate + DAHP  (cytosol)
   Genes: EA81_RS05820

13. 2-Dehydro-3-deoxy-D-arabino-heptonate 7-phosphate phosphate-lyase (cyclyzing), EC 4.2.3.4
   DAHP -> Phosphate + 5-Dehydroquinate  (cytosol)
   Genes: EA81_RS05825

14. L-quinate:NADP+ 3-oxidoreductase, EC 1.1.1.282
   NADP + Quinate -> NADPH + H+ + 5-Dehydroquinate  (cytosol)
   Genes: EA81_RS05815

Subsystem: Phenylalanine, tyrosine and tryptophan biosynthesis